One subsystem of KBase model GCF_000018665.1, a genome-scale metabolic model of Delftia acidovorans SPH-1: 3 reactions and 13 genes.
The model file names no subsystems; reactions are grouped by the subsystem or pathway that their identifiers have in BiGG, VMH, KEGG or MetaCyc, so a group may be only a fragment of its pathway.

- NAD + (R)-3-Hydroxybutanoate ⇌ NADH + H+ + Acetoacetate in the cytosol. (R)-3-Hydroxybutanoate:NAD+ oxidoreductase (EC 1.1.1.30), encoded by DACI_RS14305 and ltnD and DACI_RS07745 and DACI_RS10190 and DACI_RS29395 and DACI_RS22525.
- Succinyl-CoA + Acetoacetate ⇌ Succinate + Acetoacetyl-CoA in the cytosol. succinyl-CoA:acetoacetate CoA-transferase (EC 2.8.3.5), encoded by DACI_RS21510 or DACI_RS21515.
- HMG-CoA ⇌ Acetyl-CoA + Acetoacetate in the cytosol. (S)-3-hydroxy-3-methylglutaryl-CoA acetoacetate-lyase (acetyl-CoA-forming) (EC 4.1.3.4), encoded by DACI_RS15745 and DACI_RS14900 and DACI_RS30125 and DACI_RS14905 and DACI_RS14415.

Genes: DACI_RS21510, DACI_RS21515, DACI_RS14305, ltnD, DACI_RS07745, DACI_RS10190, DACI_RS29395, DACI_RS22525, DACI_RS15745, DACI_RS14900, DACI_RS30125, DACI_RS14905, DACI_RS14415

Subsystem: Synthesis and degradation of ketone bodies